matlab (LabFisUFV/lista-GEM): Sphingolipid metabolism
Organism: an organism or community that the file does not name
75 reactions and 9 genes.
The model file names no subsystems; reactions are grouped by the subsystem or pathway that their identifiers have in BiGG, VMH, KEGG or MetaCyc, so a group may be only a fragment of its pathway.

- L-serine + palmitoyl-CoA -> 3-ketosphinganine + CO2 + CoA in the endoplasmic reticulum. serine palmitotransferase (EC 2.3.1.50), encoded by ODQ72563.1 and ODQ72912.1. Included by getModelFromHomology
- 3-ketosphinganine + 2 H+ + NADPH -> NADP(+) + sphinganine in the endoplasmic reticulum. 3-dehydrosphinganine reductase (EC 1.1.1.102), encoded by ODQ72245.1. Identified from homology to Yarrowia lipolytica
- sphinganine + tetracosanoyl-CoA -> ceramide-1 (C24) + CoA + H+ in the endoplasmic reticulum. ceramide-1 synthase (24C) (EC 2.3.1.24), encoded by ODQ76248.1. Included by getModelFromHomology
- ceramide-1 (C24) + H+ + NADPH + oxygen -> ceramide-2 (C24) + H2O + NADP(+) in the endoplasmic reticulum. ceramide-1 hydroxylase (24C) (EC 1.-.-.-), encoded by ODQ74387.1. Included by getModelFromHomology
- hexacosanoyl-CoA + sphinganine -> ceramide-1 (C26) + CoA + H+ in the endoplasmic reticulum. ceramide-1 synthase (26C) (EC 2.3.1.24), encoded by ODQ76248.1. Included by getModelFromHomology
- ceramide-1 (C26) + H+ + NADPH + oxygen -> ceramide-2 (C26) + H2O + NADP(+) in the endoplasmic reticulum. ceramide-1 hydroxylase (26C) (EC 1.-.-.-), encoded by ODQ74387.1. Included by getModelFromHomology
- H+ + NADPH + oxygen + sphinganine -> H2O + NADP(+) + phytosphingosine in the endoplasmic reticulum. phytosphingosine synthesis (EC 1.-.-.-), encoded by ODQ74387.1. Included by getModelFromHomology
- phytosphingosine + tetracosanoyl-CoA -> ceramide-2 (C24) + CoA + H+ in the endoplasmic reticulum. ceramide-2 synthase (24C) (EC 2.3.1.24), encoded by ODQ76248.1. Included by getModelFromHomology
- hexacosanoyl-CoA + phytosphingosine -> ceramide-2 (C26) + CoA + H+ in the endoplasmic reticulum. ceramide-2 synthase (26C) (EC 2.3.1.24), encoded by ODQ76248.1. Included by getModelFromHomology
- phytosphingosine + ATP -> H+ + phytosphingosine 1-phosphate + ADP in the endoplasmic reticulum. sphingolipid long chain base kinase (phytosphingosine) (EC 2.7.1.91), encoded by ODQ71534.1. Identified from homology to Yarrowia lipolytica
- phytosphingosine 1-phosphate -> 2-hydroxyhexadecanal + O-phosphoethanolamine in the endoplasmic reticulum. Phytosphingosine phosphate lyase (EC 4.1.2.27), encoded by ODQ72973.1. Included by getModelFromHomology
- H2O + phytosphingosine 1-phosphate -> phytosphingosine + phosphate in the endoplasmic reticulum. sphingoid base-phosphate phosphatase (phytosphingosine 1-phosphate) (EC 3.1.3.-), encoded by ODQ76657.1. Identified from homology to Yarrowia lipolytica
- sphinganine + ATP -> H+ + sphinganine 1-phosphate + ADP in the endoplasmic reticulum. sphingolipid long chain base kinase (sphinganine) (EC 2.7.1.91), encoded by ODQ71534.1. Identified from homology to Yarrowia lipolytica
- sphinganine 1-phosphate -> hexadecanal + O-phosphoethanolamine in the endoplasmic reticulum. sphinganine phosphate lyase (EC 4.1.2.27), encoded by ODQ72973.1. Included by getModelFromHomology
- H2O + sphinganine 1-phosphate -> sphinganine + phosphate in the endoplasmic reticulum. sphingoid base-phosphate phosphatase (sphinganine 1-phosphatase) (EC 3.1.3.-), encoded by ODQ76657.1. Identified from homology to Yarrowia lipolytica
- H2O + mannosylinositol phosphorylceramide A (C24) -> ceramide-1 (C24) + mannose-1D-myo-inositol 1-phosphate in the endoplasmic reticulum. IPS phospholipase C (EC 3.1.4.-), encoded by ODQ69891.1. Identified from homology to Yarrowia lipolytica
- H2O + mannosylinositol phosphorylceramide A (C26) -> ceramide-1 (C26) + mannose-1D-myo-inositol 1-phosphate in the endoplasmic reticulum. IPS phospholipase C (EC 3.1.4.-), encoded by ODQ69891.1. Identified from homology to Yarrowia lipolytica
- H2O + mannosylinositol phosphorylceramide B' (C24) -> ceramide-2' (C24) + mannose-1D-myo-inositol 1-phosphate in the endoplasmic reticulum. IPS phospholipase C (EC 3.1.4.-), encoded by ODQ69891.1. Identified from homology to Yarrowia lipolytica
- H2O + mannosylinositol phosphorylceramide B' (C26) -> ceramide-2' (C26) + mannose-1D-myo-inositol 1-phosphate in the endoplasmic reticulum. IPS phospholipase C (EC 3.1.4.-), encoded by ODQ69891.1. Identified from homology to Yarrowia lipolytica
- H2O + mannosylinositol phosphorylceramide B (C24) -> ceramide-2 (C24) + mannose-1D-myo-inositol 1-phosphate in the endoplasmic reticulum. IPS phospholipase C (EC 3.1.4.-), encoded by ODQ69891.1. Identified from homology to Yarrowia lipolytica
- H2O + mannosylinositol phosphorylceramide B (C26) -> ceramide-2 (C26) + mannose-1D-myo-inositol 1-phosphate in the endoplasmic reticulum. IPS phospholipase C (EC 3.1.4.-), encoded by ODQ69891.1. Identified from homology to Yarrowia lipolytica
- H2O + mannosylinositol phosphorylceramide C (C24) -> ceramide-3 (C24) + mannose-1D-myo-inositol 1-phosphate in the endoplasmic reticulum. IPS phospholipase C (EC 3.1.4.-), encoded by ODQ69891.1. Identified from homology to Yarrowia lipolytica
- H2O + mannosylinositol phosphorylceramide C (C26) -> ceramide-3 (C26) + mannose-1D-myo-inositol 1-phosphate in the endoplasmic reticulum. IPS phospholipase C (EC 3.1.4.-), encoded by ODQ69891.1. Identified from homology to Yarrowia lipolytica
- H2O + mannosylinositol phosphorylceramide D (C24) -> ceramide-4 (C24) + mannose-1D-myo-inositol 1-phosphate in the endoplasmic reticulum. IPS phospholipase C (EC 3.1.4.-), encoded by ODQ69891.1. Identified from homology to Yarrowia lipolytica
- H2O + mannosylinositol phosphorylceramide D (C26) -> ceramide-4 (C26) + mannose-1D-myo-inositol 1-phosphate in the endoplasmic reticulum. IPS phospholipase C (EC 3.1.4.-), encoded by ODQ69891.1. Identified from homology to Yarrowia lipolytica
- H2O + inositol phosphomannosylinositol phosphoceramide A (C24) -> ceramide-1 (C24) + mannose-(1D-myo-inositol 1-phosphate)2 in the endoplasmic reticulum. IPS phospholipase C (EC 3.1.4.-), encoded by ODQ69891.1. Identified from homology to Yarrowia lipolytica
- H2O + inositol phosphomannosylinositol phosphoceramide A (C26) -> ceramide-1 (C26) + mannose-(1D-myo-inositol 1-phosphate)2 in the endoplasmic reticulum. IPS phospholipase C (EC 3.1.4.-), encoded by ODQ69891.1. Identified from homology to Yarrowia lipolytica
- H2O + inositol phosphomannosylinositol phosphoceramide B' (C24) -> ceramide-2' (C24) + mannose-(1D-myo-inositol 1-phosphate)2 in the endoplasmic reticulum. IPS phospholipase C (EC 3.1.4.-), encoded by ODQ69891.1. Identified from homology to Yarrowia lipolytica
- H2O + inositol phosphomannosylinositol phosphoceramide B' (C26) -> ceramide-2' (C26) + mannose-(1D-myo-inositol 1-phosphate)2 in the endoplasmic reticulum. IPS phospholipase C (EC 3.1.4.-), encoded by ODQ69891.1. Identified from homology to Yarrowia lipolytica
- H2O + inositol phosphomannosylinositol phosphoceramide B (C24) -> ceramide-2 (C24) + mannose-(1D-myo-inositol 1-phosphate)2 in the endoplasmic reticulum. IPS phospholipase C (EC 3.1.4.-), encoded by ODQ69891.1. Identified from homology to Yarrowia lipolytica
- H2O + inositol phosphomannosylinositol phosphoceramide B (C26) -> ceramide-2 (C26) + mannose-(1D-myo-inositol 1-phosphate)2 in the endoplasmic reticulum. IPS phospholipase C (EC 3.1.4.-), encoded by ODQ69891.1. Identified from homology to Yarrowia lipolytica
- H2O + inositol phosphomannosylinositol phosphoceramide C (C24) -> ceramide-3 (C24) + mannose-(1D-myo-inositol 1-phosphate)2 in the endoplasmic reticulum. IPS phospholipase C (EC 3.1.4.-), encoded by ODQ69891.1. Identified from homology to Yarrowia lipolytica
- H2O + inositol phosphomannosylinositol phosphoceramide C (C26) -> ceramide-3 (C26) + mannose-(1D-myo-inositol 1-phosphate)2 in the endoplasmic reticulum. IPS phospholipase C (EC 3.1.4.-), encoded by ODQ69891.1. Identified from homology to Yarrowia lipolytica
- H2O + inositol phosphomannosylinositol phosphoceramide D (C24) -> ceramide-4 (C24) + mannose-(1D-myo-inositol 1-phosphate)2 in the endoplasmic reticulum. IPS phospholipase C (EC 3.1.4.-), encoded by ODQ69891.1. Identified from homology to Yarrowia lipolytica
- H2O + inositol phosphomannosylinositol phosphoceramide D (C26) -> ceramide-4 (C26) + mannose-(1D-myo-inositol 1-phosphate)2 in the endoplasmic reticulum. IPS phospholipase C (EC 3.1.4.-), encoded by ODQ69891.1. Identified from homology to Yarrowia lipolytica
- H2O + inositol-P-ceramide A (C24) -> 1D-myo-inositol 3-phosphate + ceramide-1 (C24) in the mitochondrion. IPS phospholipase C (EC 3.1.4.-), encoded by ODQ69891.1. Identified from homology to Yarrowia lipolytica
- H2O + inositol-P-ceramide A (C26) -> 1D-myo-inositol 3-phosphate + ceramide-1 (C26) in the mitochondrion. IPS phospholipase C (EC 3.1.4.-), encoded by ODQ69891.1. Identified from homology to Yarrowia lipolytica
- H2O + inositol-P-ceramide B' (C24) -> 1D-myo-inositol 3-phosphate + ceramide-2' (C24) in the mitochondrion. IPS phospholipase C (EC 3.1.4.-), encoded by ODQ69891.1. Identified from homology to Yarrowia lipolytica
- H2O + inositol-P-ceramide B' (C26) -> 1D-myo-inositol 3-phosphate + ceramide-2' (C26) in the mitochondrion. IPS phospholipase C (EC 3.1.4.-), encoded by ODQ69891.1. Identified from homology to Yarrowia lipolytica
- H2O + inositol-P-ceramide B (C24) -> 1D-myo-inositol 3-phosphate + ceramide-2 (C24) in the mitochondrion. IPS phospholipase C (EC 3.1.4.-), encoded by ODQ69891.1. Identified from homology to Yarrowia lipolytica
- H2O + inositol-P-ceramide B (C26) -> 1D-myo-inositol 3-phosphate + ceramide-2 (C26) in the mitochondrion. IPS phospholipase C (EC 3.1.4.-), encoded by ODQ69891.1. Identified from homology to Yarrowia lipolytica
- H2O + inositol-P-ceramide C (C24) -> 1D-myo-inositol 3-phosphate + ceramide-3 (C24) in the mitochondrion. IPS phospholipase C (EC 3.1.4.-), encoded by ODQ69891.1. Identified from homology to Yarrowia lipolytica
- H2O + inositol-P-ceramide C (C26) -> 1D-myo-inositol 3-phosphate + ceramide-3 (C26) in the mitochondrion. IPS phospholipase C (EC 3.1.4.-), encoded by ODQ69891.1. Identified from homology to Yarrowia lipolytica
- H2O + inositol-P-ceramide D (C24) -> 1D-myo-inositol 3-phosphate + ceramide-4 (C24) in the mitochondrion. IPS phospholipase C (EC 3.1.4.-), encoded by ODQ69891.1. Identified from homology to Yarrowia lipolytica
- H2O + inositol-P-ceramide D (C26) -> 1D-myo-inositol 3-phosphate + ceramide-4 (C26) in the mitochondrion. IPS phospholipase C (EC 3.1.4.-), encoded by ODQ69891.1. Identified from homology to Yarrowia lipolytica
- H2O + mannosylinositol phosphorylceramide A (C24) -> ceramide-1 (C24) + mannose-1D-myo-inositol 1-phosphate in the mitochondrion. IPS phospholipase C (EC 3.1.4.-), encoded by ODQ69891.1. Identified from homology to Yarrowia lipolytica
- H2O + mannosylinositol phosphorylceramide A (C26) -> ceramide-1 (C26) + mannose-1D-myo-inositol 1-phosphate in the mitochondrion. IPS phospholipase C (EC 3.1.4.-), encoded by ODQ69891.1. Identified from homology to Yarrowia lipolytica
- H2O + mannosylinositol phosphorylceramide B' (C24) -> ceramide-2' (C24) + mannose-1D-myo-inositol 1-phosphate in the mitochondrion. IPS phospholipase C (EC 3.1.4.-), encoded by ODQ69891.1. Identified from homology to Yarrowia lipolytica
- H2O + mannosylinositol phosphorylceramide B' (C26) -> ceramide-2' (C26) + mannose-1D-myo-inositol 1-phosphate in the mitochondrion. IPS phospholipase C (EC 3.1.4.-), encoded by ODQ69891.1. Identified from homology to Yarrowia lipolytica
- H2O + mannosylinositol phosphorylceramide B (C24) -> ceramide-2 (C24) + mannose-1D-myo-inositol 1-phosphate in the mitochondrion. IPS phospholipase C (EC 3.1.4.-), encoded by ODQ69891.1. Identified from homology to Yarrowia lipolytica
- H2O + mannosylinositol phosphorylceramide B (C26) -> ceramide-2 (C26) + mannose-1D-myo-inositol 1-phosphate in the mitochondrion. IPS phospholipase C (EC 3.1.4.-), encoded by ODQ69891.1. Identified from homology to Yarrowia lipolytica
- H2O + mannosylinositol phosphorylceramide C (C24) -> ceramide-3 (C24) + mannose-1D-myo-inositol 1-phosphate in the mitochondrion. IPS phospholipase C (EC 3.1.4.-), encoded by ODQ69891.1. Identified from homology to Yarrowia lipolytica
- H2O + mannosylinositol phosphorylceramide C (C26) -> ceramide-3 (C26) + mannose-1D-myo-inositol 1-phosphate in the mitochondrion. IPS phospholipase C (EC 3.1.4.-), encoded by ODQ69891.1. Identified from homology to Yarrowia lipolytica
- H2O + mannosylinositol phosphorylceramide D (C24) -> ceramide-4 (C24) + mannose-1D-myo-inositol 1-phosphate in the mitochondrion. IPS phospholipase C (EC 3.1.4.-), encoded by ODQ69891.1. Identified from homology to Yarrowia lipolytica
- H2O + mannosylinositol phosphorylceramide D (C26) -> ceramide-4 (C26) + mannose-1D-myo-inositol 1-phosphate in the mitochondrion. IPS phospholipase C (EC 3.1.4.-), encoded by ODQ69891.1. Identified from homology to Yarrowia lipolytica
- H2O + inositol phosphomannosylinositol phosphoceramide A (C24) -> ceramide-1 (C24) + mannose-(1D-myo-inositol 1-phosphate)2 in the mitochondrion. IPS phospholipase C (EC 3.1.4.-), encoded by ODQ69891.1. Identified from homology to Yarrowia lipolytica
- H2O + inositol phosphomannosylinositol phosphoceramide A (C26) -> ceramide-1 (C26) + mannose-(1D-myo-inositol 1-phosphate)2 in the mitochondrion. IPS phospholipase C (EC 3.1.4.-), encoded by ODQ69891.1. Identified from homology to Yarrowia lipolytica
- H2O + inositol phosphomannosylinositol phosphoceramide B' (C24) -> ceramide-2' (C24) + mannose-(1D-myo-inositol 1-phosphate)2 in the mitochondrion. IPS phospholipase C (EC 3.1.4.-), encoded by ODQ69891.1. Identified from homology to Yarrowia lipolytica
- H2O + inositol phosphomannosylinositol phosphoceramide B' (C26) -> ceramide-2' (C26) + mannose-(1D-myo-inositol 1-phosphate)2 in the mitochondrion. IPS phospholipase C (EC 3.1.4.-), encoded by ODQ69891.1. Identified from homology to Yarrowia lipolytica
- H2O + inositol phosphomannosylinositol phosphoceramide B (C24) -> ceramide-2 (C24) + mannose-(1D-myo-inositol 1-phosphate)2 in the mitochondrion. IPS phospholipase C (EC 3.1.4.-), encoded by ODQ69891.1. Identified from homology to Yarrowia lipolytica
- H2O + inositol phosphomannosylinositol phosphoceramide B (C26) -> ceramide-2 (C26) + mannose-(1D-myo-inositol 1-phosphate)2 in the mitochondrion. IPS phospholipase C (EC 3.1.4.-), encoded by ODQ69891.1. Identified from homology to Yarrowia lipolytica
- H2O + inositol phosphomannosylinositol phosphoceramide C (C24) -> ceramide-3 (C24) + mannose-(1D-myo-inositol 1-phosphate)2 in the mitochondrion. IPS phospholipase C (EC 3.1.4.-), encoded by ODQ69891.1. Identified from homology to Yarrowia lipolytica
- H2O + inositol phosphomannosylinositol phosphoceramide C (C26) -> ceramide-3 (C26) + mannose-(1D-myo-inositol 1-phosphate)2 in the mitochondrion. IPS phospholipase C (EC 3.1.4.-), encoded by ODQ69891.1. Identified from homology to Yarrowia lipolytica
- H2O + inositol phosphomannosylinositol phosphoceramide D (C24) -> ceramide-4 (C24) + mannose-(1D-myo-inositol 1-phosphate)2 in the mitochondrion. IPS phospholipase C (EC 3.1.4.-), encoded by ODQ69891.1. Identified from homology to Yarrowia lipolytica
- H2O + inositol phosphomannosylinositol phosphoceramide D (C26) -> ceramide-4 (C26) + mannose-(1D-myo-inositol 1-phosphate)2 in the mitochondrion. IPS phospholipase C (EC 3.1.4.-), encoded by ODQ69891.1. Identified from homology to Yarrowia lipolytica
- H2O + inositol-P-ceramide A (C24) -> ceramide-1 (C24) + 1D-myo-inositol 1-phosphate in the endoplasmic reticulum. IPS phospholipase C (EC 3.1.4.-), encoded by ODQ69891.1. Identified from homology to Yarrowia lipolytica
- H2O + inositol-P-ceramide A (C26) -> ceramide-1 (C26) + 1D-myo-inositol 1-phosphate in the endoplasmic reticulum. IPS phospholipase C (EC 3.1.4.-), encoded by ODQ69891.1. Identified from homology to Yarrowia lipolytica
- H2O + inositol-P-ceramide B' (C24) -> ceramide-2' (C24) + 1D-myo-inositol 1-phosphate in the endoplasmic reticulum. IPS phospholipase C (EC 3.1.4.-), encoded by ODQ69891.1. Identified from homology to Yarrowia lipolytica
- H2O + inositol-P-ceramide B' (C26) -> ceramide-2' (C26) + 1D-myo-inositol 1-phosphate in the endoplasmic reticulum. IPS phospholipase C (EC 3.1.4.-), encoded by ODQ69891.1. Identified from homology to Yarrowia lipolytica
- H2O + inositol-P-ceramide B (C24) -> ceramide-2 (C24) + 1D-myo-inositol 1-phosphate in the endoplasmic reticulum. IPS phospholipase C (EC 3.1.4.-), encoded by ODQ69891.1. Identified from homology to Yarrowia lipolytica
- H2O + inositol-P-ceramide B (C26) -> ceramide-2 (C26) + 1D-myo-inositol 1-phosphate in the endoplasmic reticulum. IPS phospholipase C (EC 3.1.4.-), encoded by ODQ69891.1. Identified from homology to Yarrowia lipolytica
- H2O + inositol-P-ceramide C (C24) -> ceramide-3 (C24) + 1D-myo-inositol 1-phosphate in the endoplasmic reticulum. IPS phospholipase C (EC 3.1.4.-), encoded by ODQ69891.1. Identified from homology to Yarrowia lipolytica
- H2O + inositol-P-ceramide C (C26) -> ceramide-3 (C26) + 1D-myo-inositol 1-phosphate in the endoplasmic reticulum. IPS phospholipase C (EC 3.1.4.-), encoded by ODQ69891.1. Identified from homology to Yarrowia lipolytica
- H2O + inositol-P-ceramide D (C24) -> ceramide-4 (C24) + 1D-myo-inositol 1-phosphate in the endoplasmic reticulum. IPS phospholipase C (EC 3.1.4.-), encoded by ODQ69891.1. Identified from homology to Yarrowia lipolytica
- H2O + inositol-P-ceramide D (C26) -> ceramide-4 (C26) + 1D-myo-inositol 1-phosphate in the endoplasmic reticulum. IPS phospholipase C (EC 3.1.4.-), encoded by ODQ69891.1. Identified from homology to Yarrowia lipolytica

Genes: ODQ74387.1, ODQ76248.1, ODQ72973.1, ODQ72563.1, ODQ72912.1, ODQ72245.1, ODQ69891.1, ODQ76657.1, ODQ71534.1